One subsystem of EMBL GEMs Mameliella alba CGMCC 1 7290, a genome-scale metabolic model of Mameliella alba CGMCC 1 7290: 9 reactions and 11 genes.
The model file names no subsystems; reactions are grouped by the subsystem or pathway that their identifiers have in BiGG, VMH, KEGG or MetaCyc, so a group may be only a fragment of its pathway.

reaction | equation | compartment | EC | gene rule | PMID
Alanine glyoxylate aminotransferase  irreversible | L-Alanine + Glyoxylate <-> Glycine + Pyruvate | cytosol | 2.6.1.44 | WP_074622914.1 | -
Glycine C-acetyltransferase | Acetyl-CoA + Glycine <-> L-2-Amino-3-oxobutanoate + CoA | cytosol | 2.3.1.37 | WP_074622955.1 | -
Glycerate kinase | ATP + (R)-Glycerate -> D-Glycerate 2-phosphate + ADP + H+ | cytosol | 2.7.1.31 | WP_074620632.1 | -
Phosphoglycerate dehydrogenase | 3-Phospho-D-glycerate + NAD+ -> 3-Phosphohydroxypyruvate + H+ + NADH | cytosol | 1.1.1.95 | WP_043140770.1 or WP_074623576.1 | -
Phosphoserine transaminase | 3-Phosphohydroxypyruvate + L-Glutamate -> 2-Oxoglutarate + O-Phospho-L-serine | cytosol | 2.6.1.52 | WP_043140767.1 | -
Phosphoserine phosphatase (L-serine) | H2O + O-Phospho-L-serine -> Phosphate + L-Serine | cytosol | 3.1.3.3 | WP_074623377.1 | -
L-serine deaminase | L-Serine -> Ammonium + Pyruvate | cytosol | 4.3.1.19 | WP_074620707.1 or WP_074621141.1 or WP_074621762.1 | -
D-serine deaminase | D-Serine -> Ammonium + Pyruvate | cytosol | 4.3.1.18 | WP_074620707.1 | -
L-threonine dehydrogenase | NAD+ + L-Threonine -> L-2-Amino-3-oxobutanoate + H+ + NADH | cytosol | 1.1.1.103 | WP_074622954.1 | -

Genes: WP_074622914.1, WP_074622955.1, WP_074620632.1, WP_043140770.1, WP_074623576.1, WP_043140767.1, WP_074623377.1, WP_074620707.1, WP_074621141.1, WP_074621762.1, WP_074622954.1

Subsystem: Glycine and Serine Metabolism